Starch and sucrose metabolism in Fenollaria massiliensis (metagenomic species pangenome msp_1457)
Subsystem of Gut microbiome atlas model msp_1457, a genome-scale metabolic model of Fenollaria massiliensis (metagenomic species pangenome msp_1457). It holds 14 reactions.
The model file names no subsystems; reactions are grouped by the subsystem or pathway that their identifiers have in BiGG, VMH, KEGG or MetaCyc, so a group may be only a fragment of its pathway.

reaction | equation | compartment | EC | gene rule | PMID
rxn00020: beta-D-Glucoside glucohydrolase | H2O + CELB -> 2 beta-D-Glucose | cytosol | 3.2.1.21 | - | -
rxn00222: 1,4-beta-D-Glucan glucohydrolase | H2O + CELB -> 2 D-Glucose | cytosol | 3.2.1.74, 3.2.1.21 | - | -
rxn00698: Cellobiose:orthophosphate alpha-D-glucosyltransferase | Phosphate + H+ + CELB <-> D-Glucose + Glucose-1-phosphate | cytosol | 2.4.1.20 | - | -
rxn08126: Amylomaltase (maltotriose) | Maltose + Amylotriose <-> D-Glucose + Maltotetraose | cytosol | 2.4.1.25 | - | -
rxn08127: Amylomaltase (maltotetraose) | Maltose + Maltotetraose <-> D-Glucose + Maltopentaose | cytosol | 2.4.1.25 | - | -
rxn08128: Amylomaltase (maltopentaose) | Maltose + Maltopentaose <-> D-Glucose + Maltohexaose | cytosol | 2.4.1.25 | - | -
rxn00695: ATP:alpha-D-glucose-1-phosphate adenyltransferase | ATP + Glucose-1-phosphate <-> PPi + ADPglucose | cytosol | 2.7.7.27 | - | -
rxn06096: 1,4-alpha-D-Glucan:orthophosphate alpha-D-glucosyltransferase | Phosphate + H+ + Starch <-> Glucose-1-phosphate + Amylose | cytosol | 2.4.1.1 | - | -
rxn01967: beta-D-Glucose 1-phosphate 1,6-phosphomutase | beta-D-Glucose 1-phosphate <-> beta-D-Glucose 6-phosphate | cytosol | 5.4.2.6 | - | -
rxn06403: D-Glucoside glucohydrolase | H2O + D-Glucoside -> D-Glucose + ROH | cytosol | 3.2.1.21 | - | -
rxn11965 | H+ + TRHL + Protein N-pros-phosphohistidine -> Trehalose 6-phosphate + Protein histidine | cytosol | 2.7.1.69 | - | -
rxn06097: 1,4-alpha-D-Glucan maltohydrolase | Starch -> 4 D-Glucose + Maltose | cytosol | 3.2.1.2 | - | -
rxn00022: alpha-D-Glucoside glucohydrolase | H2O + Maltose -> 2 D-Glucose | cytosol | 3.2.1.20 | - | -
rxn06592: Protein-N(pai)-phosphohistidine:sugar N(pai)-phosphotransferase | H+ + Maltose + Protein N-pros-phosphohistidine -> maltose-6-phosphate + Protein histidine | cytosol | 2.7.1.69 | - | -